m1GEM (ssbio/Alveolar-Macrophage): Pool reactions
Organism: Homo sapiens
12 reactions and 3 genes.

1. 1-acylglycerol acylhydrolase, EC 3.1.1.23
   1-acylglycerol-VLDL pool + H2O => glycerol + fatty acid-VLDL pool  (cytosol)
   Genes: MGLL or ABHD6

2. MAR00013, EC 3.1.1.34
   HDL => 20 cholesterol + 160 cholesterol-ester pool + HDL remnant  (extracellular)
   Genes: LPL

3. MAR00014, EC 3.1.1.34
   LDL => 680 cholesterol + 1515 cholesterol-ester pool + LDL remnant  (extracellular)
   Genes: LPL

4. MAR05233
   HDL remnant => 2 apoA1 + 30 H+ + 90 PC-LD pool + 25 PE-LD pool + 30 PS-LD pool + 75 SM pool  (lysosome)

5. MAR05238
   LDL remnant => 25 2-lysolecithin pool + apoB100 + 110 CDP-diacylglycerol-LD-PI pool + 220 H+ + 425 PC-LD pool + 30 PE-LD pool + 160 SM pool  (lysosome)

6. MAR05243
   VLDL remnant => 165 2-lysolecithin pool + apoB100 + 7 apoE + 500 cholesterol + 1645 cholesterol-ester pool + H+ + 2165 PC-LD pool + 185 PE-LD pool + PI pool + 755 SM pool  (lysosome)

7. cholesterol-ester pool formation and breakdown
   cholesterol-ester pool <=> 0.0004 cholesterol-ester-10,13,16,19-docosa + 0.0004 cholesterol-ester-10,13,16-docosa + 0.0004 cholesterol-ester-10-hepta + 0.0004 cholesterol-ester-11,14,17-eico + 0.0004 cholesterol-ester-11,14-eicosa + 0.0004 cholesterol-ester-11-docose + 0.0004 cholesterol-ester-11-eico + 0.0004 cholesterol-ester-12,15,18,21-tetracosa + 0.0004 cholesterol-ester-13,16,19-doco + 0.0004 cholesterol-ester-13,16-docosa + 0.0004 cholesterol-ester-13-docose + 0.0004 cholesterol-ester-13-eicose + 0.0004 cholesterol-ester-13-octade + 0.0004 cholesterol-ester-15-tetra + 0.0278 cholesterol-ester-4,7,10,13,16,19-doco + 0.0038 cholesterol-ester-4,7,10,13,16-docosa + 0.0116 cholesterol-ester-5,8,11,14,17-eico + 0.0004 cholesterol-ester-5,8,11-eico + 0.0004 cholesterol-ester-5-tetra + 0.0004 cholesterol-ester-6,9,12,15,18,21-tetra + 0.0004 cholesterol-ester-6,9,12,15,18-tetraco + 0.0025 cholesterol-ester-6,9,12,15-octa + 0.0004 cholesterol-ester-6,9-octa + 0.0059 cholesterol-ester-7,10,13,16,19-docosa + 0.0014 cholesterol-ester-7,10,13,16-docosa + 0.0004 cholesterol-ester-7-hexa + 0.0004 cholesterol-ester-7-octade + 0.0004 cholesterol-ester-7-tetrade + 0.0115 cholesterol-ester-8,11,14,17-eico + 0.0004 cholesterol-ester-8,11-eico + 0.0004 cholesterol-ester-9,12,15,18,21-tetra + 0.0004 cholesterol-ester-9,12,15,18-tetraco + 0.0004 cholesterol-ester-9-eicose + 0.0004 cholesterol-ester-9-heptade + 0.0004 cholesterol-ester-9-octa + 0.0004 cholesterol-ester-9-tetrade + 0.1083 cholesterol-ester-arach + 0.025 cholesterol-ester-cis-vac + 0.0215 cholesterol-ester-dihomo-gamma + 0.0004 cholesterol-ester-docosa + 0.0004 cholesterol-ester-eico + 0.0029 cholesterol-ester-gamma-lin + 0.0004 cholesterol-ester-heneico + 0.0004 cholesterol-ester-hepta + 0.0004 cholesterol-ester-hexacosa + 0.0004 cholesterol-ester-hexecose + 0.0004 cholesterol-ester-laur + 0.1915 cholesterol-ester-lin + 0.0084 cholesterol-ester-linolen + 0.0133 cholesterol-ester-myrist + 0.0004 cholesterol-ester-nanode + 0.1545 cholesterol-ester-ol + 0.222 cholesterol-ester-palm + 0.0219 cholesterol-ester-palmn + 0.0004 cholesterol-ester-penta + 0.1498 cholesterol-ester-stea + 0.0004 cholesterol-ester-tetraco + 0.0004 cholesterol-ester-trico + 0.0004 cholesterol-ester-tridec  (lysosome)

8. Fatty acid pool formation and breakdown
   fatty acid pool <=> 0.0004 (10Z)-heptadecenoic acid + 0.0004 (11Z,14Z)-eicosadienoic acid + 0.0004 (11Z,14Z,17Z)-eicosatrienoic acid + 0.0004 (13Z)-eicosenoic acid + 0.0004 (13Z)-octadecenoic acid + 0.0004 (13Z,16Z)-docosadienoic acid + 0.0038 (4Z,7Z,10Z,13Z,16Z)-DPA + 0.0004 (6Z,9Z)-octadecadienoic acid + 0.0004 (6Z,9Z,12Z,15Z,18Z)-TPA + 0.0004 (6Z,9Z,12Z,15Z,18Z,21Z)-THA + 0.0004 (7Z)-octadecenoic acid + 0.0004 (7Z)-tetradecenoic acid + 0.0004 (9E)-tetradecenoic acid + 0.0004 (9Z,12Z,15Z,18Z)-TTA + 0.0004 (9Z,12Z,15Z,18Z,21Z)-TPA + 0.0004 10,13,16,19-docosatetraenoic acid + 0.0004 10,13,16-docosatriynoic acid + 0.0004 12,15,18,21-tetracosatetraenoic acid + 0.0004 13,16,19-docosatrienoic acid + 0.0004 7-palmitoleic acid + 0.0004 8,11-eicosadienoic acid + 0.0004 9-eicosenoic acid + 0.0004 9-heptadecylenic acid + 0.0014 adrenic acid + 0.1083 arachidonate + 0.0004 behenic acid + 0.0004 cerotic acid + 0.0004 cis-cetoleic acid + 0.0004 cis-erucic acid + 0.0004 cis-gondoic acid + 0.025 cis-vaccenic acid + 0.0278 DHA + 0.0215 dihomo-gamma-linolenate + 0.0059 DPA + 0.0004 eicosanoate + 0.0004 elaidate + 0.0116 EPA + 0.0029 gamma-linolenate + 0.0004 heneicosanoic acid + 0.0004 lauric acid + 0.0004 lignocerate + 0.1915 linoleate + 0.0084 linolenate + 0.0004 margaric acid + 0.0004 mead acid + 0.0133 myristic acid + 0.0004 nervonic acid + 0.0004 nonadecylic acid + 0.1545 oleate + 0.0115 omega-3-arachidonic acid + 0.222 palmitate + 0.0219 palmitolate + 0.0004 pentadecylic acid + 0.0004 physeteric acid + 0.1498 stearate + 0.0025 stearidonic acid + 0.0004 tricosanoic acid + 0.0004 tridecylic acid + 0.0004 ximenic acid  (cytosol)

9. 1-acylglycerol-3-phosphate pool formation and breakdown
   1-acylglycerol-3P pool <=> 0.0004 1-acylglycerol-3P-10,13,16,19-doco + 0.0004 1-acylglycerol-3P-10,13,16-docosa + 0.0004 1-acylglycerol-3P-10-heptade + 0.0004 1-acylglycerol-3P-11,14,17-eico + 0.0004 1-acylglycerol-3P-11,14-eicosa + 0.0004 1-acylglycerol-3P-11-docose + 0.0004 1-acylglycerol-3P-11-eico + 0.0004 1-acylglycerol-3P-12,15,18,21-tetra + 0.0004 1-acylglycerol-3P-13,16,19-doco + 0.0004 1-acylglycerol-3P-13,16-docosa + 0.0004 1-acylglycerol-3P-13-docose + 0.0004 1-acylglycerol-3P-13-eicose + 0.0004 1-acylglycerol-3P-13-octade + 0.0004 1-acylglycerol-3P-15-tetra + 0.0278 1-acylglycerol-3P-4,7,10,13,16,19-doco + 0.0038 1-acylglycerol-3P-4,7,10,13,16-docosa + 0.0116 1-acylglycerol-3P-5,8,11,14,17-eico + 0.0004 1-acylglycerol-3P-5,8,11-eico + 0.0004 1-acylglycerol-3P-5-tetrade + 0.0004 1-acylglycerol-3P-6,9,12,15,18,21-tetra + 0.0004 1-acylglycerol-3P-6,9,12,15,18-tetraco + 0.0025 1-acylglycerol-3P-6,9,12,15-octa + 0.0004 1-acylglycerol-3P-6,9-octa + 0.0059 1-acylglycerol-3P-7,10,13,16,19-docosa + 0.0014 1-acylglycerol-3P-7,10,13,16-docosa + 0.0004 1-acylglycerol-3P-7-hexade + 0.0004 1-acylglycerol-3P-7-octade + 0.0004 1-acylglycerol-3P-7-tetrade + 0.0115 1-acylglycerol-3P-8,11,14,17-eico + 0.0004 1-acylglycerol-3P-8,11-eico + 0.0004 1-acylglycerol-3P-9,12,15,18,21-tetra + 0.0004 1-acylglycerol-3P-9,12,15,18-tetraco + 0.0004 1-acylglycerol-3P-9-eicose + 0.0004 1-acylglycerol-3P-9-heptade + 0.0004 1-acylglycerol-3P-9-octade + 0.0004 1-acylglycerol-3P-9-tetrade + 0.1083 1-acylglycerol-3P-arach + 0.025 1-acylglycerol-3P-cis-vac + 0.0215 1-acylglycerol-3P-dihomo-gamma + 0.0004 1-acylglycerol-3P-docosa + 0.0004 1-acylglycerol-3P-eico + 0.0029 1-acylglycerol-3P-gamma-lin + 0.0004 1-acylglycerol-3P-heneico + 0.0004 1-acylglycerol-3P-heptade + 0.0004 1-acylglycerol-3P-hexacosa + 0.0004 1-acylglycerol-3P-hexecose + 0.0004 1-acylglycerol-3P-laur + 0.1915 1-acylglycerol-3P-lin + 0.0084 1-acylglycerol-3P-linolen + 0.0133 1-acylglycerol-3P-myrist + 0.0004 1-acylglycerol-3P-nanode + 0.1545 1-acylglycerol-3P-ol + 0.222 1-acylglycerol-3P-palm + 0.0219 1-acylglycerol-3P-palmn + 0.0004 1-acylglycerol-3P-pentade + 0.1498 1-acylglycerol-3P-stea + 0.0004 1-acylglycerol-3P-tetraco + 0.0004 1-acylglycerol-3P-trico + 0.0004 1-acylglycerol-3P-tridec  (cytosol)

10. MAR00561
   0.0001 1-acylglycerol-3P-10,13,16,19-doco + 0.0001 1-acylglycerol-3P-10,13,16-docosa + 0.0001 1-acylglycerol-3P-10-heptade + 0.0001 1-acylglycerol-3P-11,14,17-eico + 0.0001 1-acylglycerol-3P-11,14-eicosa + 0.0001 1-acylglycerol-3P-11-docose + 0.0001 1-acylglycerol-3P-11-eico + 0.0001 1-acylglycerol-3P-12,15,18,21-tetra + 0.0001 1-acylglycerol-3P-13,16,19-doco + 0.0001 1-acylglycerol-3P-13,16-docosa + 0.0001 1-acylglycerol-3P-13-docose + 0.0001 1-acylglycerol-3P-13-eicose + 0.0001 1-acylglycerol-3P-13-octade + 0.0001 1-acylglycerol-3P-15-tetra + 0.0081 1-acylglycerol-3P-4,7,10,13,16,19-doco + 0.0016 1-acylglycerol-3P-4,7,10,13,16-docosa + 0.0003 1-acylglycerol-3P-5,8,11,14,17-eico + 0.0001 1-acylglycerol-3P-5,8,11-eico + 0.0001 1-acylglycerol-3P-5-tetrade + 0.0001 1-acylglycerol-3P-6,9,12,15,18,21-tetra + 0.0001 1-acylglycerol-3P-6,9,12,15,18-tetraco + 0.0025 1-acylglycerol-3P-6,9,12,15-octa + 0.0001 1-acylglycerol-3P-6,9-octa + 0.0018 1-acylglycerol-3P-7,10,13,16,19-docosa + 0.0032 1-acylglycerol-3P-7,10,13,16-docosa + 0.0229 1-acylglycerol-3P-7-hexade + 0.0001 1-acylglycerol-3P-7-octade + 0.0001 1-acylglycerol-3P-7-tetrade + 0.0001 1-acylglycerol-3P-8,11,14,17-eico + 0.0001 1-acylglycerol-3P-8,11-eico + 0.0001 1-acylglycerol-3P-9,12,15,18,21-tetra + 0.0001 1-acylglycerol-3P-9,12,15,18-tetraco + 0.0001 1-acylglycerol-3P-9-eicose + 0.0001 1-acylglycerol-3P-9-heptade + 0.0001 1-acylglycerol-3P-9-octade + 0.0001 1-acylglycerol-3P-9-tetrade + 0.0521 1-acylglycerol-3P-arach + 0.0217 1-acylglycerol-3P-cis-vac + 0.0023 1-acylglycerol-3P-dihomo-gamma + 0.0001 1-acylglycerol-3P-docosa + 0.0001 1-acylglycerol-3P-eico + 0.003 1-acylglycerol-3P-gamma-lin + 0.0001 1-acylglycerol-3P-heneico + 0.0001 1-acylglycerol-3P-heptade + 0.0001 1-acylglycerol-3P-hexacosa + 0.0001 1-acylglycerol-3P-hexecose + 0.0001 1-acylglycerol-3P-laur + 0.281 1-acylglycerol-3P-lin + 0.0119 1-acylglycerol-3P-linolen + 0.0024 1-acylglycerol-3P-myrist + 0.0001 1-acylglycerol-3P-nanode + 0.4226 1-acylglycerol-3P-ol + 0.12 1-acylglycerol-3P-palm + 0.0001 1-acylglycerol-3P-palmn + 0.0001 1-acylglycerol-3P-pentade + 0.0384 1-acylglycerol-3P-stea + 0.0001 1-acylglycerol-3P-tetraco + 0.0001 1-acylglycerol-3P-trico + 0.0001 1-acylglycerol-3P-tridec => 1-acylglycerol-3P-bile-PC pool  (cytosol)
   Evidence: PMID 3111757

11. acyl-CoA pool formation and breakdown
   acyl-CoA pool <=> 0.0004 (10Z)-heptadecenoyl-CoA + 0.0004 (11Z)-docosenoyl-CoA + 0.0004 (11Z)-eicosenoyl-CoA + 0.0004 (11Z,14Z)-eicosadienoyl-CoA + 0.0004 (11Z,14Z,17Z)-eicosatrienoyl-CoA + 0.0004 (13Z)-docosenoyl-CoA + 0.0004 (13Z)-eicosenoyl-CoA + 0.0004 (13Z)-octadecenoyl-CoA + 0.0004 (13Z,16Z)-docosadienoyl-CoA + 0.0004 (15Z)-tetracosenoyl-CoA + 0.0038 (4Z,7Z,10Z,13Z,16Z)-docosapentaenoyl-CoA + 0.0278 (4Z,7Z,10Z,13Z,16Z,19Z)-docosahexaenoyl-CoA + 0.0004 (5Z,8Z,11Z)-eicosatrienoyl-CoA + 0.0116 (5Z,8Z,11Z,14Z,17Z)-eicosapentaenoyl-CoA + 0.0004 (6Z,9Z)-octadecadienoyl-CoA + 0.0025 (6Z,9Z,12Z,15Z)-octadecatetraenoyl-CoA + 0.0004 (6Z,9Z,12Z,15Z,18Z)-tetracosapentaenoyl-CoA + 0.0004 (6Z,9Z,12Z,15Z,18Z,21Z)-tetracosahexaenoyl-CoA + 0.0004 (7Z)-octadecenoyl-CoA + 0.0004 (7Z)-tetradecenoyl-CoA + 0.0014 (7Z,10Z,13Z,16Z)-docosatetraenoyl-CoA + 0.0059 (7Z,10Z,13Z,16Z,19Z)-docosapentaenoyl-CoA + 0.0004 (8Z,11Z)-eicosadienoyl-CoA + 0.0115 (8Z,11Z,14Z,17Z)-eicosatetraenoyl-CoA + 0.0004 (9E)-octadecenoyl-CoA + 0.0004 (9E)-tetradecenoyl-CoA + 0.0004 (9Z,12Z,15Z,18Z)-tetracosatetraenoyl-CoA + 0.0004 (9Z,12Z,15Z,18Z,21Z)-tetracosapentaenoyl-CoA + 0.0004 10,13,16,19-docosatetraenoyl-CoA + 0.0004 10,13,16-docosatrienoyl-CoA + 0.0004 12,15,18,21-tetracosatetraenoyl-CoA + 0.0004 13,16,19-docosatrienoyl-CoA + 0.0004 5-tetradecenoyl-CoA + 0.0004 7-hexadecenoyl-CoA + 0.0004 9-eicosenoyl-CoA + 0.0004 9-heptadecenoyl-CoA + 0.1083 arachidonyl-CoA + 0.025 cis-vaccenoyl-CoA + 0.0215 dihomo-gamma-linolenoyl-CoA + 0.0004 docosanoyl-CoA + 0.0004 eicosanoyl-CoA + 0.0029 gamma-linolenoyl-CoA + 0.0004 heneicosanoyl-CoA + 0.0004 heptadecanoyl-CoA + 0.0004 hexacosanoyl-CoA + 0.0004 hexacosenoyl-CoA + 0.0004 lauroyl-CoA + 0.0084 linolenoyl-CoA + 0.1915 linoleoyl-CoA + 0.0133 myristoyl-CoA + 0.0004 nonadecanoyl-CoA + 0.1545 oleoyl-CoA + 0.0219 palmitoleoyl-CoA + 0.222 palmitoyl-CoA + 0.0004 pentadecanoyl-CoA + 0.1498 stearoyl-CoA + 0.0004 tetracosanoyl-CoA + 0.0004 tricosanoyl-CoA + 0.0004 tridecanoyl-CoA  (cytosol)

12. MAR00553
   0.0001 (10Z)-heptadecenoyl-CoA + 0.0001 (11Z)-docosenoyl-CoA + 0.0001 (11Z)-eicosenoyl-CoA + 0.0001 (11Z,14Z)-eicosadienoyl-CoA + 0.0001 (11Z,14Z,17Z)-eicosatrienoyl-CoA + 0.0001 (13Z)-docosenoyl-CoA + 0.0001 (13Z)-eicosenoyl-CoA + 0.0001 (13Z)-octadecenoyl-CoA + 0.0001 (13Z,16Z)-docosadienoyl-CoA + 0.0001 (15Z)-tetracosenoyl-CoA + 0.0016 (4Z,7Z,10Z,13Z,16Z)-docosapentaenoyl-CoA + 0.0081 (4Z,7Z,10Z,13Z,16Z,19Z)-docosahexaenoyl-CoA + 0.0001 (5Z,8Z,11Z)-eicosatrienoyl-CoA + 0.0003 (5Z,8Z,11Z,14Z,17Z)-eicosapentaenoyl-CoA + 0.0001 (6Z,9Z)-octadecadienoyl-CoA + 0.0025 (6Z,9Z,12Z,15Z)-octadecatetraenoyl-CoA + 0.0001 (6Z,9Z,12Z,15Z,18Z)-tetracosapentaenoyl-CoA + 0.0001 (6Z,9Z,12Z,15Z,18Z,21Z)-tetracosahexaenoyl-CoA + 0.0001 (7Z)-octadecenoyl-CoA + 0.0001 (7Z)-tetradecenoyl-CoA + 0.0032 (7Z,10Z,13Z,16Z)-docosatetraenoyl-CoA + 0.0018 (7Z,10Z,13Z,16Z,19Z)-docosapentaenoyl-CoA + 0.0001 (8Z,11Z)-eicosadienoyl-CoA + 0.0001 (8Z,11Z,14Z,17Z)-eicosatetraenoyl-CoA + 0.0001 (9E)-octadecenoyl-CoA + 0.0001 (9E)-tetradecenoyl-CoA + 0.0001 (9Z,12Z,15Z,18Z)-tetracosatetraenoyl-CoA + 0.0001 (9Z,12Z,15Z,18Z,21Z)-tetracosapentaenoyl-CoA + 0.0001 10,13,16,19-docosatetraenoyl-CoA + 0.0001 10,13,16-docosatrienoyl-CoA + 0.0001 12,15,18,21-tetracosatetraenoyl-CoA + 0.0001 13,16,19-docosatrienoyl-CoA + 0.0001 5-tetradecenoyl-CoA + 0.0229 7-hexadecenoyl-CoA + 0.0001 9-eicosenoyl-CoA + 0.0001 9-heptadecenoyl-CoA + 0.0521 arachidonyl-CoA + 0.0217 cis-vaccenoyl-CoA + 0.0023 dihomo-gamma-linolenoyl-CoA + 0.0001 docosanoyl-CoA + 0.0001 eicosanoyl-CoA + 0.003 gamma-linolenoyl-CoA + 0.0001 heneicosanoyl-CoA + 0.0001 heptadecanoyl-CoA + 0.0001 hexacosanoyl-CoA + 0.0001 hexacosenoyl-CoA + 0.0001 lauroyl-CoA + 0.0119 linolenoyl-CoA + 0.281 linoleoyl-CoA + 0.0024 myristoyl-CoA + 0.0001 nonadecanoyl-CoA + 0.4226 oleoyl-CoA + 0.0001 palmitoleoyl-CoA + 0.12 palmitoyl-CoA + 0.0001 pentadecanoyl-CoA + 0.0384 stearoyl-CoA + 0.0001 tetracosanoyl-CoA + 0.0001 tricosanoyl-CoA + 0.0001 tridecanoyl-CoA => acyl-CoA-bile-PC pool  (cytosol)
   Evidence: PMID 3111757